Fatty acid synthesis in Escherichia coli 90 0039
Subsystem of AGORA2 Escherichia coli 90 0039, a genome-scale metabolic model of Escherichia coli 90 0039, version 2.01. It holds 132 reactions and 14 genes.

1. 10-methyl-trans-undec-2-enoyl-ACPNAD+ oxidoreductase (A-specific) (EAR10M11x), EC 1.3.1.9
   10-methyl-trans-undec-2-enoyl-ACP + H+ + NADH => 10-methyl-undecanoyl-ACP + NAD+  (cytosol)
   Genes: BC82_RS17230

2. 10-methyl-undecanoyl-ACPmalonyl-[acyl-carrier-protein] C-acyltransferase (decarboxylating) (3OAS10M11), EC 2.3.1.41
   10-methyl-undecanoyl-ACP + H+ + Malonyl-[acyl-carrier protein] => 12-methyl-3-oxo-tridecanoyl-ACP + acyl carrier protein + CO2  (cytosol)
   Genes: (BC82_RS18770 or BC82_RS19485) and BC82_RS18790

3. 12-methyl-3-oxo-tridecanoyl-ACPNADP+ oxidoreductase (3OAR12M13), EC 1.1.1.100
   12-methyl-3-oxo-tridecanoyl-ACP + H+ + NADPH <=> 12-methyl-3-hydroxy-tridecanoyl-ACP + NADP+  (cytosol)
   Genes: BC82_RS18780 or BC82_RS19505

4. Fatty-acyl-ACP synthase (n-C14:0ACP), reversed (FAS140ACPrev)
   acyl carrier protein + CO2 + H2O + Myristoyl-ACP (n-C14:0ACP) + 2 NADP+ => Dodecanoyl-ACP (n-C12:0ACP) + 3 H+ + Malonyl-[acyl-carrier protein] + 2 NADPH  (cytosol)

5. 3-oxoacyl-[acyl-carrier-protein] synthase (n-C14:0) (3OAS140), EC 2.3.1.41
   Dodecanoyl-ACP (n-C12:0ACP) + H+ + Malonyl-[acyl-carrier protein] => 3-Oxotetradecanoyl-[acyl-carrier protein] + acyl carrier protein + CO2  (cytosol)
   Genes: (BC82_RS18790 and (BC82_RS19485 or BC82_RS18770)) or BC82_RS11430

6. 3-oxoacyl-[acyl-carrier-protein] reductase (n-C14:0) (3OAR140), EC 1.1.1.100
   3-Oxotetradecanoyl-[acyl-carrier protein] + H+ + NADPH <=> (R)-3-Hydroxytetradecanoyl-[acyl-carrier protein] + NADP+  (cytosol)
   Genes: BC82_RS19505 or BC82_RS18780

7. 3-hydroxyacyl-[acyl-carrier-protein] dehydratase (n-C14:0) (3HAD140), EC 4.2.1.59
   (R)-3-Hydroxytetradecanoyl-[acyl-carrier protein] => H2O + trans-Tetradec-2-enoyl-[acyl-carrier protein]  (cytosol)

8. enoyl-[acyl-carrier-protein] reductase (NADH) (n-C14:0) (EAR140x), EC 1.3.1.9
   H+ + NADH + trans-Tetradec-2-enoyl-[acyl-carrier protein] => Myristoyl-ACP (n-C14:0ACP) + NAD+  (cytosol)
   Genes: BC82_RS17230

9. 3-oxoacyl-[acyl-carrier-protein] synthase (n-C16:0) (3OAS160), EC 2.3.1.41
   H+ + Malonyl-[acyl-carrier protein] + Myristoyl-ACP (n-C14:0ACP) => 3-Oxohexadecanoyl-[acyl-carrier protein] + acyl carrier protein + CO2  (cytosol)
   Genes: ((BC82_RS19485 or BC82_RS18770) and BC82_RS18790) or BC82_RS11430

10. 3-oxoacyl-[acyl-carrier-protein] reductase (n-C16:0) (3OAR160), EC 1.1.1.100
   3-Oxohexadecanoyl-[acyl-carrier protein] + H+ + NADPH <=> R-3-hydroxypalmitoyl-[acyl-carrier protein] + NADP+  (cytosol)
   Genes: BC82_RS19505 or BC82_RS18780

11. 3-hydroxyacyl-[acyl-carrier-protein] dehydratase (n-C16:0) (3HAD160), EC 4.2.1.59
   R-3-hydroxypalmitoyl-[acyl-carrier protein] => H2O + trans-Hexadec-2-enoyl-[acyl-carrier protein]  (cytosol)

12. enoyl-[acyl-carrier-protein] reductase (NADH) (n-C16:0) (EAR160x), EC 1.3.1.9
   H+ + NADH + trans-Hexadec-2-enoyl-[acyl-carrier protein] => NAD+ + Palmitoyl-ACP (n-C16:0ACP)  (cytosol)
   Genes: BC82_RS17230

13. 3-oxoacyl-[acyl-carrier-protein] synthase (n-C18:0) (3OAS180), EC 2.3.1.41
   H+ + Malonyl-[acyl-carrier protein] + Palmitoyl-ACP (n-C16:0ACP) => 3-Oxooctadecanoyl-[acyl-carrier protein] + acyl carrier protein + CO2  (cytosol)
   Genes: BC82_RS18790 and (BC82_RS19485 or BC82_RS18770)

14. 3-oxoacyl-[acyl-carrier-protein] reductase (n-C18:0) (3OAR180), EC 1.1.1.100
   3-Oxooctadecanoyl-[acyl-carrier protein] + H+ + NADPH <=> (R)-3-Hydroxyoctadecanoyl-[acyl-carrier protein] + NADP+  (cytosol)
   Genes: BC82_RS19505 or BC82_RS18780

15. 3-hydroxyacyl-[acyl-carrier-protein] dehydratase (n-C18:0) (3HAD180), EC 4.2.1.59
   (R)-3-Hydroxyoctadecanoyl-[acyl-carrier protein] => H2O + trans-octadec-2-enoyl-[acyl-carrier protein]  (cytosol)

16. enoyl-[acyl-carrier-protein] reductase (NADH) (n-C18:0) (EAR180x), EC 1.3.1.9
   H+ + NADH + trans-octadec-2-enoyl-[acyl-carrier protein] => NAD+ + Octadecanoyl-ACP (n-C18:0ACP)  (cytosol)
   Genes: BC82_RS17230

17. 3-oxoacyl-[acyl-carrier-protein] synthase (n-C10:0) (3OAS100), EC 2.3.1.41
   H+ + Malonyl-[acyl-carrier protein] + Octanoyl-ACP (n-C8:0ACP) => 3-Oxodecanoyl-[acyl-carrier protein] + acyl carrier protein + CO2  (cytosol)
   Genes: (BC82_RS18790 and (BC82_RS18770 or BC82_RS19485)) or BC82_RS11430

18. 3-oxoacyl-[acyl-carrier-protein] reductase (n-C10:0) (3OAR100), EC 1.1.1.100
   3-Oxodecanoyl-[acyl-carrier protein] + H+ + NADPH <=> (R)-3-Hydroxydecanoyl-[acyl-carrier protein] + NADP+  (cytosol)
   Genes: BC82_RS19505 or BC82_RS18780

19. 3-hydroxyacyl-[acyl-carrier-protein] dehydratase (n-C10:0) (3HAD100), EC 4.2.1.59
   (R)-3-Hydroxydecanoyl-[acyl-carrier protein] => H2O + trans-Dec-2-enoyl-[acyl-carrier protein]  (cytosol)

20. enoyl-[acyl-carrier-protein] reductase (NADH) (n-C10:0) (EAR100x), EC 1.3.1.9
   H+ + NADH + trans-Dec-2-enoyl-[acyl-carrier protein] => Decanoyl-ACP (n-C10:0ACP) + NAD+  (cytosol)
   Genes: BC82_RS17230

21. 3-oxoacyl-[acyl-carrier-protein] synthase (n-C12:0) (3OAS120), EC 2.3.1.41
   Decanoyl-ACP (n-C10:0ACP) + H+ + Malonyl-[acyl-carrier protein] => 3-Oxododecanoyl-[acyl-carrier protein] + acyl carrier protein + CO2  (cytosol)
   Genes: ((BC82_RS18770 or BC82_RS19485) and BC82_RS18790) or BC82_RS11430

22. 3-oxoacyl-[acyl-carrier-protein] reductase (n-C12:0) (3OAR120), EC 1.1.1.100
   3-Oxododecanoyl-[acyl-carrier protein] + H+ + NADPH <=> (R)-3-Hydroxydodecanoyl-[acyl-carrier protein] + NADP+  (cytosol)
   Genes: BC82_RS18780 or BC82_RS19505

23. 3-hydroxyacyl-[acyl-carrier-protein] dehydratase (n-C12:0) (3HAD120), EC 4.2.1.59
   (R)-3-Hydroxydodecanoyl-[acyl-carrier protein] => H2O + trans-Dodec-2-enoyl-[acyl-carrier protein]  (cytosol)

24. enoyl-[acyl-carrier-protein] reductase (NADH) (n-C12:0) (EAR120x), EC 1.3.1.9
   H+ + NADH + trans-Dodec-2-enoyl-[acyl-carrier protein] => Dodecanoyl-ACP (n-C12:0ACP) + NAD+  (cytosol)
   Genes: BC82_RS17230

25. 10-methyl-dodecanoyl-ACPmalonyl-[acyl-carrier-protein] C-acyltransferase (decarboxylating) (3OAS10M12), EC 2.3.1.41
   10-methyl-dodecanoyl-ACP + H+ + Malonyl-[acyl-carrier protein] => 12-methyl-3-oxo-tetra-decanoyl-ACP + acyl carrier protein + CO2  (cytosol)
   Genes: BC82_RS18790 and (BC82_RS18770 or BC82_RS19485)

26. 12-methyl-3-oxo-tetra-decanoyl-ACPNADP+ oxidoreductase (3OAR12M14), EC 1.1.1.100
   12-methyl-3-oxo-tetra-decanoyl-ACP + H+ + NADPH <=> 12-methyl-3-hydroxy-tetra-decanoyl-ACP + NADP+  (cytosol)
   Genes: BC82_RS19505 or BC82_RS18780

27. 12-methyl-3-hydroxy-tetra-decanoyl-ACP hydro-lyase (3HAD12M14), EC 4.2.1.59
   12-methyl-3-hydroxy-tetra-decanoyl-ACP => 12-methyl-trans-tetra-dec-2-enoyl-ACP + H2O  (cytosol)

28. 12-methyl-trans-tetra-dec-2-enoyl-ACPNAD+ oxidoreductase (A-specific) (EAR12M14x), EC 1.3.1.9
   12-methyl-trans-tetra-dec-2-enoyl-ACP + H+ + NADH => 12-methyl-tetra-decanoyl-ACP + NAD+  (cytosol)
   Genes: BC82_RS17230

29. 12-methyl-tetra-decanoyl-ACPmalonyl-[acyl-carrier-protein] C-acyltransferase (decarboxylating) (3OAS12M14), EC 2.3.1.41
   12-methyl-tetra-decanoyl-ACP + H+ + Malonyl-[acyl-carrier protein] => 14-methyl-3-oxo-hexa-decanoyl-ACP + acyl carrier protein + CO2  (cytosol)
   Genes: BC82_RS18790 and (BC82_RS18770 or BC82_RS19485)

30. 14-methyl-3-oxo-hexa-decanoyl-ACPNADP+ oxidoreductase (3OAR14M16), EC 1.1.1.100
   14-methyl-3-oxo-hexa-decanoyl-ACP + H+ + NADPH <=> 14-methyl-3-hydroxy-hexa-decanoyl-ACP + NADP+  (cytosol)
   Genes: BC82_RS19505 or BC82_RS18780

31. 14-methyl-3-hydroxy-hexa-decanoyl-ACP hydro-lyase (3HAD14M16), EC 4.2.1.59
   14-methyl-3-hydroxy-hexa-decanoyl-ACP => 14-methyl-trans-hexa-dec-2-enoyl-ACP + H2O  (cytosol)

32. 14-methyl-trans-hexa-dec-2-enoyl-ACPNAD+ oxidoreductase (A-specific) (EAR14M16x), EC 1.3.1.9
   14-methyl-trans-hexa-dec-2-enoyl-ACP + H+ + NADH => 14-methyl-hexa-decanoyl-ACP + NAD+  (cytosol)
   Genes: BC82_RS17230

33. 11-methyl-dodecanoyl-ACPmalonyl-[acyl-carrier-protein] C-acyltransferase (decarboxylating) (3OAS11M12), EC 2.3.1.41
   11-methyl-dodecanoyl-ACP + H+ + Malonyl-[acyl-carrier protein] => 13-methyl-3-oxo-tetra-decanoyl-ACP + acyl carrier protein + CO2  (cytosol)
   Genes: (BC82_RS18770 or BC82_RS19485) and BC82_RS18790

34. 13-methyl-3-oxo-tetra-decanoyl-ACPNADP+ oxidoreductase (3OAR13M14), EC 1.1.1.100
   13-methyl-3-oxo-tetra-decanoyl-ACP + H+ + NADPH <=> 13-methyl-3-hydroxy-tetra-decanoyl-ACP + NADP+  (cytosol)
   Genes: BC82_RS19505 or BC82_RS18780

35. 13-methyl-3-hydroxy-tetra-decanoyl-ACP hydro-lyase (3HAD13M14), EC 4.2.1.59
   13-methyl-3-hydroxy-tetra-decanoyl-ACP => 13-methyl-trans-tetra-dec-2-enoyl-ACP + H2O  (cytosol)

36. 13-methyl-trans-tetra-dec-2-enoyl-ACPNAD+ oxidoreductase (A-specific) (EAR13M14x), EC 1.3.1.9
   13-methyl-trans-tetra-dec-2-enoyl-ACP + H+ + NADH => 13-methyl-tetra-decanoyl-ACP + NAD+  (cytosol)
   Genes: BC82_RS17230

37. 13-methyl-tetra-decanoyl-ACPmalonyl-[acyl-carrier-protein] C-acyltransferase (decarboxylating) (3OAS13M14), EC 2.3.1.41
   13-methyl-tetra-decanoyl-ACP + H+ + Malonyl-[acyl-carrier protein] => 15-methyl-3-oxo-hexa-decanoyl-ACP + acyl carrier protein + CO2  (cytosol)
   Genes: (BC82_RS19485 or BC82_RS18770) and BC82_RS18790

38. 15-methyl-3-oxo-hexa-decanoyl-ACPNADP+ oxidoreductase (3OAR15M16), EC 1.1.1.100
   15-methyl-3-oxo-hexa-decanoyl-ACP + H+ + NADPH <=> 15-methyl-3-hydroxy-hexa-decanoyl-ACP + NADP+  (cytosol)
   Genes: BC82_RS19505 or BC82_RS18780

39. 15-methyl-3-hydroxy-hexa-decanoyl-ACP hydro-lyase (3HAD15M16), EC 4.2.1.59
   15-methyl-3-hydroxy-hexa-decanoyl-ACP => 15-methyl-trans-hexa-dec-2-enoyl-ACP + H2O  (cytosol)

40. 15-methyl-trans-hexa-dec-2-enoyl-ACPNAD+ oxidoreductase (A-specific) (EAR15M16x), EC 1.3.1.9
   15-methyl-trans-hexa-dec-2-enoyl-ACP + H+ + NADH => 15-methyl-hexa-decanoyl-ACP + NAD+  (cytosol)
   Genes: BC82_RS17230

41. 12-methyl-tridecanoyl-ACPmalonyl-[acyl-carrier-protein] C-acyltransferase (decarboxylating) (3OAS12M13), EC 2.3.1.41
   12-methyl-tridecanoyl-ACP + H+ + Malonyl-[acyl-carrier protein] => 14-methyl-3-oxo-pentadecanoyl-ACP + acyl carrier protein + CO2  (cytosol)
   Genes: (BC82_RS18770 or BC82_RS19485) and BC82_RS18790

42. 14-methyl-3-oxo-pentadecanoyl-ACPNADP+ oxidoreductase (3OAR14M15), EC 1.1.1.100
   14-methyl-3-oxo-pentadecanoyl-ACP + H+ + NADPH <=> 14-methyl-3-hydroxy-pentadecanoyl-ACP + NADP+  (cytosol)
   Genes: BC82_RS19505 or BC82_RS18780

43. 2-methylpropionyl-ACPmalonyl-[acyl-carrier-protein] C-acyltransferase (decarboxylating) (3OAS2M3), EC 2.3.1.41
   2-methylpropionyl-ACP,isobutyryl-ACP + H+ + Malonyl-[acyl-carrier protein] => 4-methyl-3-oxo-pentanoyl-ACP + acyl carrier protein + CO2  (cytosol)
   Genes: BC82_RS18790 and (BC82_RS19485 or BC82_RS18770)

44. 4-methyl-3-oxo-pentanoyl-ACPNADP+ oxidoreductase (3OAR4M5), EC 1.1.1.100
   4-methyl-3-oxo-pentanoyl-ACP + H+ + NADPH <=> 4-methyl-3-hydroxy-pentanoyl-ACP + NADP+  (cytosol)
   Genes: BC82_RS19505 or BC82_RS18780

45. 3-methylbutanoyl-ACPmalonyl-[acyl-carrier-protein] C-acyltransferase (decarboxylating) (3OAS3M4), EC 2.3.1.41
   3-methylbutanoyl-ACP,isovaleryl-ACP + H+ + Malonyl-[acyl-carrier protein] => 5-methyl-3-oxo-hexanoyl-ACP + acyl carrier protein + CO2  (cytosol)
   Genes: BC82_RS18790 and (BC82_RS19485 or BC82_RS18770)

46. 5-methyl-3-oxo-hexanoyl-ACPNADP+ oxidoreductase (3OAR5M6), EC 1.1.1.100
   5-methyl-3-oxo-hexanoyl-ACP + H+ + NADPH <=> 5-methyl-3-hydroxy-hexanoyl-ACP + NADP+  (cytosol)
   Genes: BC82_RS19505 or BC82_RS18780

47. 5-methyl-3-hydroxy-hexanoyl-ACP hydro-lyase (3HAD5M6), EC 4.2.1.59
   5-methyl-3-hydroxy-hexanoyl-ACP => 5-methyl-trans-hex-2-enoyl-ACP + H2O  (cytosol)

48. 5-methyl-trans-hex-2-enoyl-ACPNAD+ oxidoreductase (A-specific) (EAR5M6x), EC 1.3.1.9
   5-methyl-trans-hex-2-enoyl-ACP + H+ + NADH => 5-methyl-hexanoyl-ACP + NAD+  (cytosol)
   Genes: BC82_RS17230

49. 5-methyl-hexanoyl-ACPmalonyl-[acyl-carrier-protein] C-acyltransferase (decarboxylating) (3OAS5M6), EC 2.3.1.41
   5-methyl-hexanoyl-ACP + H+ + Malonyl-[acyl-carrier protein] => 7-methyl-3-oxo-octanoyl-ACP + acyl carrier protein + CO2  (cytosol)
   Genes: BC82_RS18790 and (BC82_RS19485 or BC82_RS18770)

50. 7-methyl-3-oxo-octanoyl-ACPNADP+ oxidoreductase (3OAR7M8), EC 1.1.1.100
   7-methyl-3-oxo-octanoyl-ACP + H+ + NADPH <=> 7-methyl-3-hydroxy-octanoyl-ACP + NADP+  (cytosol)
   Genes: BC82_RS18780 or BC82_RS19505

51. 7-methyl-3-hydroxy-octanoyl-ACP hydro-lyase (3HAD7M8), EC 4.2.1.59
   7-methyl-3-hydroxy-octanoyl-ACP => 7-methyl-trans-oct-2-enoyl-ACP + H2O  (cytosol)

52. 7-methyl-trans-oct-2-enoyl-ACPNAD+ oxidoreductase (A-specific) (EAR7M8x), EC 1.3.1.9
   7-methyl-trans-oct-2-enoyl-ACP + H+ + NADH => 7-methyl-octanoyl-ACP + NAD+  (cytosol)
   Genes: BC82_RS17230

53. 7-methyl-octanoyl-ACPmalonyl-[acyl-carrier-protein] C-acyltransferase (decarboxylating) (3OAS7M8), EC 2.3.1.41
   7-methyl-octanoyl-ACP + H+ + Malonyl-[acyl-carrier protein] => 9-methyl-3-oxo-decanoyl-ACP + acyl carrier protein + CO2  (cytosol)
   Genes: (BC82_RS19485 or BC82_RS18770) and BC82_RS18790

54. 9-methyl-3-oxo-decanoyl-ACPNADP+ oxidoreductase (3OAR9M10), EC 1.1.1.100
   9-methyl-3-oxo-decanoyl-ACP + H+ + NADPH <=> 9-methyl-3-hydroxy-decanoyl-ACP + NADP+  (cytosol)
   Genes: BC82_RS18780 or BC82_RS19505

55. 9-methyl-3-hydroxy-decanoyl-ACP hydro-lyase (3HAD9M10), EC 4.2.1.59
   9-methyl-3-hydroxy-decanoyl-ACP => 9-methyl-trans-dec-2-enoyl-ACP + H2O  (cytosol)

56. 9-methyl-trans-dec-2-enoyl-ACPNAD+ oxidoreductase (A-specific) (EAR9M10x), EC 1.3.1.9
   9-methyl-trans-dec-2-enoyl-ACP + H+ + NADH => 9-methyl-decanoyl-ACP + NAD+  (cytosol)
   Genes: BC82_RS17230

57. 9-methyl-decanoyl-ACPmalonyl-[acyl-carrier-protein] C-acyltransferase (decarboxylating) (3OAS9M10), EC 2.3.1.41
   9-methyl-decanoyl-ACP + H+ + Malonyl-[acyl-carrier protein] => 11-methyl-3-oxo-dodecanoyl-ACP + acyl carrier protein + CO2  (cytosol)
   Genes: (BC82_RS19485 or BC82_RS18770) and BC82_RS18790

58. 11-methyl-3-oxo-dodecanoyl-ACPNADP+ oxidoreductase (3OAR11M12), EC 1.1.1.100
   11-methyl-3-oxo-dodecanoyl-ACP + H+ + NADPH <=> 11-methyl-3-hydroxy-dodecanoyl-ACP + NADP+  (cytosol)
   Genes: BC82_RS19505 or BC82_RS18780

59. 11-methyl-3-hydroxy-dodecanoyl-ACP hydro-lyase (3HAD11M12), EC 4.2.1.59
   11-methyl-3-hydroxy-dodecanoyl-ACP => 11-methyl-trans-dodec-2-enoyl-ACP + H2O  (cytosol)

60. 11-methyl-trans-dodec-2-enoyl-ACPNAD+ oxidoreductase (A-specific) (EAR11M12x), EC 1.3.1.9
   11-methyl-trans-dodec-2-enoyl-ACP + H+ + NADH => 11-methyl-dodecanoyl-ACP + NAD+  (cytosol)
   Genes: BC82_RS17230

61. 4-methyl-3-oxo-hexanoyl-ACPmalonyl-[acyl-carrier-protein] C-acyltransferase (decarboxylating) (3OAS4M3O6), EC 2.3.1.41
   2-methylbutanoyl-ACP,2-methylbutyryl-ACP + H+ + Malonyl-[acyl-carrier protein] => 4-methyl-3-oxo-hexanoyl-ACP + acyl carrier protein + CO2  (cytosol)
   Genes: BC82_RS18790 and (BC82_RS19485 or BC82_RS18770)

62. 4-methyl-3-oxo-hexanoyl-ACPNADP+ oxidoreductase (3OAR4M6), EC 1.1.1.100
   4-methyl-3-oxo-hexanoyl-ACP + H+ + NADPH <=> 4-methyl-3-hydroxy-hexanoyl-ACP + NADP+  (cytosol)
   Genes: BC82_RS19505 or BC82_RS18780

63. 4-methyl-3-hydroxy-hexanoyl-ACP hydro-lyase (3HAD4M6), EC 4.2.1.59
   4-methyl-3-hydroxy-hexanoyl-ACP => 4-methyl-trans-hex-2-enoyl-ACP + H2O  (cytosol)

64. 4-methyl-trans-hex-2-enoyl-ACPNAD+ oxidoreductase (A-specific) (EAR4M6x), EC 1.3.1.9
   4-methyl-trans-hex-2-enoyl-ACP + H+ + NADH => 4-methyl-hexanoyl-ACP + NAD+  (cytosol)
   Genes: BC82_RS17230

65. 4-methyl-hexanoyl-ACPmalonyl-[acyl-carrier-protein] C-acyltransferase (decarboxylating) (3OAS4M6), EC 2.3.1.41
   4-methyl-hexanoyl-ACP + H+ + Malonyl-[acyl-carrier protein] => 6-methyl-3-oxo-octanoyl-ACP + acyl carrier protein + CO2  (cytosol)
   Genes: (BC82_RS19485 or BC82_RS18770) and BC82_RS18790

66. 6-methyl-3-oxo-octanoyl-ACPNADP+ oxidoreductase (3OAR6M8), EC 1.1.1.100
   6-methyl-3-oxo-octanoyl-ACP + H+ + NADPH <=> 6-methyl-3-hydroxy-octanoyl-ACP + NADP+  (cytosol)
   Genes: BC82_RS19505 or BC82_RS18780

67. 6-methyl-3-hydroxy-octanoyl-ACP hydro-lyase (3HAD6M8), EC 4.2.1.59
   6-methyl-3-hydroxy-octanoyl-ACP => 6-methyl-trans-oct-2-enoyl-ACP + H2O  (cytosol)

68. 6-methyl-trans-oct-2-enoyl-ACPNAD+ oxidoreductase (A-specific) (EAR6M8x), EC 1.3.1.9
   6-methyl-trans-oct-2-enoyl-ACP + H+ + NADH => 6-methyl-octanoyl-ACP + NAD+  (cytosol)
   Genes: BC82_RS17230

69. 6-methyl-octanoyl-ACPmalonyl-[acyl-carrier-protein] C-acyltransferase (decarboxylating) (3OAS6M8), EC 2.3.1.41
   6-methyl-octanoyl-ACP + H+ + Malonyl-[acyl-carrier protein] => 8-methyl-3-oxo-decanoyl-ACP + acyl carrier protein + CO2  (cytosol)
   Genes: (BC82_RS19485 or BC82_RS18770) and BC82_RS18790

70. 8-methyl-3-oxo-decanoyl-ACPNADP+ oxidoreductase (3OAR8M10), EC 1.1.1.100
   8-methyl-3-oxo-decanoyl-ACP + H+ + NADPH <=> 8-methyl-3-hydroxy-decanoyl-ACP + NADP+  (cytosol)
   Genes: BC82_RS19505 or BC82_RS18780

71. 8-methyl-3-hydroxy-decanoyl-ACP hydro-lyase (3HAD8M10), EC 4.2.1.59
   8-methyl-3-hydroxy-decanoyl-ACP => 8-methyl-trans-dec-2-enoyl-ACP + H2O  (cytosol)

72. 8-methyl-trans-dec-2-enoyl-ACPNAD+ oxidoreductase (A-specific) (EAR8M10x), EC 1.3.1.9
   8-methyl-trans-dec-2-enoyl-ACP + H+ + NADH => 8-methyl-decanoyl-ACP + NAD+  (cytosol)
   Genes: BC82_RS17230

73. 8-methyl-decanoyl-ACPmalonyl-[acyl-carrier-protein] C-acyltransferase (decarboxylating) (3OAS8M10), EC 2.3.1.41
   8-methyl-decanoyl-ACP + H+ + Malonyl-[acyl-carrier protein] => 10-methyl-3-oxo-dodecanoyl-ACP + acyl carrier protein + CO2  (cytosol)
   Genes: BC82_RS18790 and (BC82_RS19485 or BC82_RS18770)

74. 10-methyl-3-oxo-dodecanoyl-ACPNADP+ oxidoreductase (3OAR10M12), EC 1.1.1.100
   10-methyl-3-oxo-dodecanoyl-ACP + H+ + NADPH <=> 10-methyl-3-hydroxy-dodecanoyl-ACP + NADP+  (cytosol)
   Genes: BC82_RS18780 or BC82_RS19505

75. 10-methyl-3-hydroxy-dodecanoyl-ACP hydro-lyase (3HAD10M12), EC 4.2.1.59
   10-methyl-3-hydroxy-dodecanoyl-ACP => 10-methyl-trans-dodec-2-enoyl-ACP + H2O  (cytosol)

76. 10-methyl-trans-dodec-2-enoyl-ACPNAD+ oxidoreductase (A-specific) (EAR10M12x), EC 1.3.1.9
   10-methyl-trans-dodec-2-enoyl-ACP + H+ + NADH => 10-methyl-dodecanoyl-ACP + NAD+  (cytosol)
   Genes: BC82_RS17230

77. 4-methyl-pentanoyl-ACPmalonyl-[acyl-carrier-protein] C-acyltransferase (decarboxylating) (3OAS4M5), EC 2.3.1.41
   4-methyl-pentanoyl-ACP + H+ + Malonyl-[acyl-carrier protein] => 6-methyl-3-oxo-heptanoyl-ACP + acyl carrier protein + CO2  (cytosol)
   Genes: BC82_RS18790 and (BC82_RS18770 or BC82_RS19485)

78. 6-methyl-3-oxo-heptanoyl-ACPNADP+ oxidoreductase (3OAR6M7), EC 1.1.1.100
   6-methyl-3-oxo-heptanoyl-ACP + H+ + NADPH <=> 6-methyl-3-hydroxy-heptanoyl-ACP + NADP+  (cytosol)
   Genes: BC82_RS19505 or BC82_RS18780

79. 3-oxoacyl-[acyl-carrier-protein] synthase (n-C6:0) (3OAS60), EC 2.3.1.41
   Butyryl-ACP (n-C4:0ACP) + H+ + Malonyl-[acyl-carrier protein] => 3-Oxohexanoyl-[acyl-carrier protein] + acyl carrier protein + CO2  (cytosol)
   Genes: (BC82_RS18790 and (BC82_RS19485 or BC82_RS18770)) or BC82_RS11430

80. 3-oxoacyl-[acyl-carrier-protein] reductase (n-C6:0) (3OAR60), EC 1.1.1.100
   3-Oxohexanoyl-[acyl-carrier protein] + H+ + NADPH <=> (R)-3-Hydroxyhexanoyl-[acyl-carrier protein] + NADP+  (cytosol)
   Genes: BC82_RS18780 or BC82_RS19505

81. 3-hydroxyacyl-[acyl-carrier-protein] dehydratase (n-C6:0) (3HAD60), EC 4.2.1.59
   (R)-3-Hydroxyhexanoyl-[acyl-carrier protein] => H2O + trans-Hex-2-enoyl-[acyl-carrier protein]  (cytosol)

82. enoyl-[acyl-carrier-protein] reductase (NADH) (n-C6:0) (EAR60x), EC 1.3.1.9
   H+ + NADH + trans-Hex-2-enoyl-[acyl-carrier protein] => Hexanoyl-ACP (n-C6:0ACP) + NAD+  (cytosol)
   Genes: BC82_RS17230

83. 3-oxoacyl-[acyl-carrier-protein] synthase (n-C8:0) (3OAS80), EC 2.3.1.41
   H+ + Hexanoyl-ACP (n-C6:0ACP) + Malonyl-[acyl-carrier protein] => 3-Oxooctanoyl-[acyl-carrier protein] + acyl carrier protein + CO2  (cytosol)
   Genes: ((BC82_RS19485 or BC82_RS18770) and BC82_RS18790) or BC82_RS11430

84. 3-oxoacyl-[acyl-carrier-protein] reductase (n-C8:0) (3OAR80), EC 1.1.1.100
   3-Oxooctanoyl-[acyl-carrier protein] + H+ + NADPH <=> (R)-3-Hydroxyoctanoyl-[acyl-carrier protein] + NADP+  (cytosol)
   Genes: BC82_RS19505 or BC82_RS18780

85. 3-hydroxyacyl-[acyl-carrier-protein] dehydratase (n-C8:0) (3HAD80), EC 4.2.1.59
   (R)-3-Hydroxyoctanoyl-[acyl-carrier protein] => H2O + trans-Oct-2-enoyl-[acyl-carrier protein]  (cytosol)

86. enoyl-[acyl-carrier-protein] reductase (NADH) (n-C8:0) (EAR80x), EC 1.3.1.9
   H+ + NADH + trans-Oct-2-enoyl-[acyl-carrier protein] => NAD+ + Octanoyl-ACP (n-C8:0ACP)  (cytosol)
   Genes: BC82_RS17230

87. 6-methyl-heptanoyl-ACPmalonyl-[acyl-carrier-protein] C-acyltransferase (decarboxylating) (3OAS6M7), EC 2.3.1.41
   6-methyl-heptanoyl-ACP + H+ + Malonyl-[acyl-carrier protein] => 8-methyl-3-oxo-nonanoyl-ACP + acyl carrier protein + CO2  (cytosol)
   Genes: (BC82_RS19485 or BC82_RS18770) and BC82_RS18790

88. 8-methyl-3-oxo-nonanoyl-ACPNADP+ oxidoreductase (3OAR8M9), EC 1.1.1.100
   8-methyl-3-oxo-nonanoyl-ACP + H+ + NADPH <=> 8-methyl-3-hydroxy-nonanoyl-ACP + NADP+  (cytosol)
   Genes: BC82_RS18780 or BC82_RS19505

89. 8-methyl-nonanoyl-ACPmalonyl-[acyl-carrier-protein] C-acyltransferase (decarboxylating) (3OAS8M9), EC 2.3.1.41
   8-methyl-nonanoyl-ACP + H+ + Malonyl-[acyl-carrier protein] => 10-methyl-3-oxo-undecanoyl-ACP + acyl carrier protein + CO2  (cytosol)
   Genes: (BC82_RS18770 or BC82_RS19485) and BC82_RS18790

90. 10-methyl-3-oxo-undecanoyl-ACPNADP+ oxidoreductase (3OAR10M11), EC 1.1.1.100
   10-methyl-3-oxo-undecanoyl-ACP + H+ + NADPH <=> 10-methyl-3-hydroxy-undecanoyl-ACP + NADP+  (cytosol)
   Genes: BC82_RS19505 or BC82_RS18780

91. beta-ketoacyl-ACP synthase (KAS14), EC 2.3.1.41
   Acetyl-ACP + H+ + Malonyl-[acyl-carrier protein] => acyl carrier protein + Acetoacetyl-ACP + CO2  (cytosol)
   Genes: ((BC82_RS18770 or BC82_RS19485) and BC82_RS18790) or BC82_RS11430

92. 3-oxoacyl-[acyl-carrier-protein] reductase (n-C4:0) (3OAR40), EC 1.1.1.100
   Acetoacetyl-ACP + H+ + NADPH <=> (3R)-3-Hydroxyacyl-[acyl-carrier protein] + NADP+  (cytosol)
   Genes: BC82_RS18780 or BC82_RS19505

93. 3-hydroxyacyl-[acyl-carrier-protein] dehydratase (n-C4:0) (3HAD40), EC 4.2.1.59
   (3R)-3-Hydroxyacyl-[acyl-carrier protein] => But-2-enoyl-[acyl-carrier protein] + H2O  (cytosol)

94. enoyl-[acyl-carrier-protein] reductase (NADH) (n-C4:0) (EAR40x), EC 1.3.1.9
   But-2-enoyl-[acyl-carrier protein] + H+ + NADH => Butyryl-ACP (n-C4:0ACP) + NAD+  (cytosol)
   Genes: BC82_RS17230

95. 12-methyl-trans-tridec-2-enoyl-ACPNAD+ oxidoreductase (A-specific) (EAR12M13x), EC 1.3.1.9
   12-methyl-trans-tridec-2-enoyl-ACP + H+ + NADH => 12-methyl-tridecanoyl-ACP + NAD+  (cytosol)
   Genes: BC82_RS17230

96. 14-methyl-trans-pentadec-2-enoyl-ACPNAD+ oxidoreductase (A-specific) (EAR14M15x), EC 1.3.1.9
   14-methyl-trans-pentadec-2-enoyl-ACP + H+ + NADH => 14-methyl-pentadecanoyl-ACP + NAD+  (cytosol)
   Genes: BC82_RS17230

97. 4-methyl-trans-pent-2-enoyl-ACPNAD+ oxidoreductase (A-specific) (EAR4M5x), EC 1.3.1.9
   4-methyl-trans-pent-2-enoyl-ACP + H+ + NADH => 4-methyl-pentanoyl-ACP + NAD+  (cytosol)
   Genes: BC82_RS17230

98. 6-methyl-trans-hept-2-enoyl-ACPNAD+ oxidoreductase (A-specific) (EAR6M7x), EC 1.3.1.9
   6-methyl-trans-hept-2-enoyl-ACP + H+ + NADH => 6-methyl-heptanoyl-ACP + NAD+  (cytosol)
   Genes: BC82_RS17230

99. 8-methyl-trans-non-2-enoyl-ACPNAD+ oxidoreductase (A-specific) (EAR8M9x), EC 1.3.1.9
   8-methyl-trans-non-2-enoyl-ACP + H+ + NADH => 8-methyl-nonanoyl-ACP + NAD+  (cytosol)
   Genes: BC82_RS17230

100. 3-hydroxyacyl-CoA dehydratase (3-hydroxyisobutyryl-CoA) (ECOAH12), EC 4.2.1.17
   2-Methylprop-2-enoyl-CoA + H2O => (S)-3-Hydroxyisobutyryl-CoA  (cytosol)
   Genes: BC82_RS11350 or BC82_RS03810

101. 2-Methylprop-2-enoyl-CoA (2-Methylbut-2-enoyl-CoA) (ECOAH9), EC 4.2.1.17
   2-methylcrotonoyl-CoA(4-) + H2O <=> (2S,3S)-3-hydroxy-2-methylbutanoyl-CoA(4-)  (cytosol)
   Genes: BC82_RS03810 or BC82_RS11350

102. 3-hydroxyacyl-CoA dehydrogenase (2-Methylacetoacetyl-CoA) (HACD9), EC 1.1.1.35
   (2S,3S)-3-hydroxy-2-methylbutanoyl-CoA(4-) + NAD+ <=> 2-methylacetoacetyl-CoA(4-) + H+ + NADH  (cytosol)
   Genes: (unknown gene and (BC82_RS03810 or BC82_RS11350)) or (BC82_RS11350 or BC82_RS03810)

103. Fatty-Acid- Coenzyme A Ligase (Tetradecanoate) (FACOAL140i), EC 6.2.1.3
   ATP + CoA + tetradecanoate (n-C14:0) => AMP + Diphosphate + Tetradecanoyl-CoA (n-C14:0CoA)  (cytosol)
   Genes: WP_024175421.1 or BC82_RS14655

104. C160 Fatty Acid Activation (FACOAL160i), EC 6.2.1.3
   ATP + CoA + Hexadecanoate (n-C16:0) => AMP + Palmitoyl-CoA (n-C16:0CoA) + Diphosphate  (cytosol)
   Genes: WP_024175421.1 or BC82_RS14655

105. Fatty-Acid- Coenzyme A Ligase (Hexadecenoate) (FACOAL161)
   ATP + CoA + Hexadecenoate (n-C16:1) <=> AMP + Hexadecenoyl-CoA (n-C16:1CoA) + Diphosphate  (cytosol)
   Genes: WP_024175421.1 or BC82_RS14655

106. C180 Fatty Acid Activation (FACOAL180i), EC 6.2.1.3
   ATP + CoA + octadecanoate (n-C18:0) => AMP + Diphosphate + Stearoyl-CoA (n-C18:0CoA)  (cytosol)
   Genes: BC82_RS14655 or WP_024175421.1

107. C181 Fatty Acid Activation (FACOAL181i), EC 6.2.1.3
   ATP + CoA + octadecenoate (n-C18:1) => AMP + Octadecenoyl-CoA (n-C18:1CoA) + Diphosphate  (cytosol)
   Genes: WP_024175421.1 or BC82_RS14655

108. fatty-acid--CoA ligase (ANTEISO15) (FACOALAI15), EC 6.2.1.3
   ATP + CoA + Fatty acid (Anteiso-C15:0) <=> fa4coa,Anteiso-C15:0 CoA Anteisopentadecanoyl-CoA + AMP + Diphosphate  (cytosol)
   Genes: BC82_RS14655 or WP_024175421.1

109. fatty-acid--CoA ligase (ANTEISO17) (FACOALAI17), EC 6.2.1.3
   ATP + CoA + Fatty acid (Anteiso-C17:0) <=> fa12coa,Anteiso-C17:0 CoA Anteisoheptadecanoyl-CoA + AMP + Diphosphate  (cytosol)
   Genes: BC82_RS14655 or WP_024175421.1

110. fatty-acid--CoA ligase (ISO14) (FACOALI14), EC 6.2.1.3
   ATP + CoA + Fatty acid (Iso-C14:0) <=> AMP + fa1coa,Iso-C14:0 CoA Isotetradecanoyl-CoA + Diphosphate  (cytosol)
   Genes: BC82_RS14655 or WP_024175421.1

111. fatty-acid--CoA ligase (ISO15) (FACOALI15), EC 6.2.1.3
   ATP + CoA + Fatty acid (Iso-C15:0) <=> AMP + fa3coa,Iso-C15:0 CoA Isopentadecanoyl-CoA + Diphosphate  (cytosol)
   Genes: BC82_RS14655 or WP_024175421.1

112. fatty-acid--CoA ligase (ISO16) (FACOALI16), EC 6.2.1.3
   ATP + CoA + Fatty acid (iso-C16:0) <=> AMP + fa6coa,Iso-C16:0 CoA Isohexadecanoyl-CoA + Diphosphate  (cytosol)
   Genes: BC82_RS14655 or WP_024175421.1

113. fatty-acid--CoA ligase (ISO17) (FACOALI17), EC 6.2.1.3
   ATP + CoA + Fatty acid (Iso-C17:0) <=> AMP + fa11coa, Iso-C17:0 CoA Isoheptadecanoyl-CoA + Diphosphate  (cytosol)
   Genes: BC82_RS14655 or WP_024175421.1

114. 3-hydroxyacyl-CoA dehydrogenase (acetoacetyl-CoA) (HACD1), EC 1.1.1.35
   Acetoacetyl-CoA + H+ + NADH <=> (S)-3-hydroxybutanoyl-CoA(4-) + NAD+  (cytosol)
   Genes: (unknown gene and (BC82_RS03810 or BC82_RS11350)) or (BC82_RS03810 or BC82_RS11350)

115. 3-hydroxyacyl-CoA dehydratase (3-hydroxybutanoyl-CoA) (ECOAH1), EC 4.2.1.17
   (S)-3-hydroxybutanoyl-CoA(4-) <=> crotonoyl-CoA(4-) + H2O  (cytosol)
   Genes: BC82_RS11350 or BC82_RS03810

116. 3-hydroxyacyl-CoA dehydrogenase (3-oxohexanoyl-CoA) (HACD2), EC 1.1.1.35
   3-Oxohexanoyl-CoA + H+ + NADH <=> (S)-3-Hydroxyhexanoyl-CoA + NAD+  (cytosol)
   Genes: (unknown gene and (BC82_RS11350 or BC82_RS03810)) or (BC82_RS11350 or BC82_RS03810)

117. 3-hydroxyacyl-CoA dehydrogenase (3-oxooctanoyl-CoA) (HACD3), EC 1.1.1.35
   3-Oxooctanoyl-CoA + H+ + NADH <=> (S)-3-Hydroxyoctanoyl-CoA + NAD+  (cytosol)
   Genes: (unknown gene and (BC82_RS11350 or BC82_RS03810)) or (BC82_RS03810 or BC82_RS11350)

118. 3-hydroxyacyl-CoA dehydratase (3-hydroxyoctanoyl-CoA) (ECOAH3), EC 4.2.1.17
   (S)-3-Hydroxyoctanoyl-CoA <=> H2O + trans-Oct-2-enoyl-CoA  (cytosol)
   Genes: BC82_RS03810 or BC82_RS11350

119. 3-hydroxyacyl-CoA dehydrogenase (3-oxodecanoyl-CoA) (HACD4), EC 1.1.1.35
   3-Oxodecanoyl-CoA + H+ + NADH <=> (S)-3-Hydroxydecanoyl-CoA + NAD+  (cytosol)
   Genes: (unknown gene and (BC82_RS11350 or BC82_RS03810)) or (BC82_RS11350 or BC82_RS03810)

120. 3-hydroxyacyl-CoA dehydratase (3-hydroxydecanoyl-CoA) (ECOAH4), EC 4.2.1.17
   (S)-3-Hydroxydecanoyl-CoA <=> trans-Dec-2-enoyl-CoA + H2O  (cytosol)
   Genes: BC82_RS03810 or BC82_RS11350

121. 3-hydroxyacyl-CoA dehydrogenase (3-oxododecanoyl-CoA) (HACD5), EC 1.1.1.35
   3-Oxododecanoyl-CoA + H+ + NADH <=> (S)-3-Hydroxydodecanoyl-CoA + NAD+  (cytosol)
   Genes: (unknown gene and (BC82_RS11350 or BC82_RS03810)) or (BC82_RS11350 or BC82_RS03810)

122. 3-hydroxyacyl-CoA dehydratase (3-hydroxydodecanoyl-CoA) (ECOAH5), EC 4.2.1.17
   (S)-3-Hydroxydodecanoyl-CoA <=> trans-Dodec-2-enoyl-CoA + H2O  (cytosol)
   Genes: BC82_RS11350 or BC82_RS03810

123. 3-hydroxyacyl-CoA dehydrogenase (3-oxotetradecanoyl-CoA) (HACD6), EC 1.1.1.35
   3-Oxotetradecanoyl-CoA + H+ + NADH <=> (S)-3-Hydroxytetradecanoyl-CoA + NAD+  (cytosol)
   Genes: (unknown gene and (BC82_RS11350 or BC82_RS03810)) or (BC82_RS11350 or BC82_RS03810)

124. 3-hydroxyacyl-CoA dehydratase (3-hydroxytetradecanoyl-CoA) (ECOAH6), EC 4.2.1.17
   (S)-3-Hydroxytetradecanoyl-CoA <=> H2O + trans-Tetradec-2-enoyl-CoA  (cytosol)
   Genes: BC82_RS11350 or BC82_RS03810

125. 3-hydroxyacyl-CoA dehydrogenase (3-oxohexadecanoyl-CoA) (HACD7), EC 1.1.1.35
   3-oxopalmitoyl-CoA(4-) + H+ + NADH <=> (S)-3-Hydroxyhexadecanoyl-CoA + NAD+  (cytosol)
   Genes: ((BC82_RS11350 or BC82_RS03810) and unknown gene) or (BC82_RS11350 or BC82_RS03810)

126. 3-hydroxyacyl-CoA dehydratase (3-hydroxyhexadecanoyl-CoA) (ECOAH7), EC 4.2.1.17
   (S)-3-Hydroxyhexadecanoyl-CoA <=> H2O + trans-Hexadec-2-enoyl-CoA  (cytosol)
   Genes: BC82_RS03810 or BC82_RS11350

127. 3-hydroxyadipyl-CoA dehydrogenase (NADH) (HADPCOADH3), EC 1.1.1.35
   (3S)-3-Hydroxyadipyl-CoA + NAD+ => H+ + NADH + 3-Oxoadipyl-CoA  (cytosol)
   Genes: (unknown gene and (BC82_RS11350 or BC82_RS03810)) or (BC82_RS03810 or BC82_RS11350)

128. Palmitoyl Coenzyme A Hydrolase (RE0578C)
   docosanoylcoa + H2O <=> CoA + Behenic acid + H+  (cytosol)
   Genes: BC82_RS12225 or BC82_RS23285 or WP_000419031.1

129. Palmitoyl Coenzyme A Hydrolase (RE0579C), EC 3.1.2.2
   H2O + tetracosanoyl-CoA (n-C24:0CoA) <=> CoA + H+ + lignocerate  (cytosol)
   Genes: WP_000419031.1 or BC82_RS23285 or BC82_RS12225

130. RE3237 (RE3237C)
   H2O + nervonyl coenzyme A <=> CoA + H+ + nervonate  (cytosol)
   Genes: WP_000419031.1 or BC82_RS12225 or BC82_RS23285

131. RE3238 (RE3238C)
   11-cis-eicosenoyl-CoA + H2O <=> Eicosenoic acid + CoA + H+  (cytosol)
   Genes: WP_000419031.1 or BC82_RS23285 or BC82_RS12225

132. RE3239 (RE3239C)
   cis-13-docosenoyl-CoA + H2O <=> CoA + docosenoic acid (C22:1) + H+  (cytosol)
   Genes: BC82_RS23285 or BC82_RS12225 or WP_000419031.1

Genes: BC82_RS19505, BC82_RS18780, BC82_RS18790, BC82_RS18770, BC82_RS19485, BC82_RS11430, BC82_RS17230, BC82_RS11350, BC82_RS03810, WP_024175421.1, BC82_RS14655, BC82_RS12225, BC82_RS23285, WP_000419031.1